One subsystem of S70_minglc_871_04-11-2021 (andreas-wagner-uzh/community-assembly-2022), a genome-scale metabolic model of an organism or community that the file does not name: 3 reactions.
The model file names no subsystems; reactions are grouped by the subsystem or pathway that their identifiers have in BiGG, VMH, KEGG or MetaCyc, so a group may be only a fragment of its pathway.

reaction | equation | compartment | EC | gene rule | PMID
Testosterone:NADP+ 17-oxidoreductase | NADP + Testosterone ⇌ NADPH + H+ + Androstenedione | cytosol | - | - | -
Estriol:NAD+ 17-oxidoreductase | NAD + Estriol ⇌ NADH + H+ + 16alpha-Hydroxyestrone | cytosol | - | - | -
17alpha-Hydroxypregnenolone:NAD+ 3-oxidoreductase | NAD + 17alpha-Hydroxypregnenolone ⇌ NADH + H+ + 17alpha-Hydroxyprogesterone | cytosol | - | - | -

Subsystem: Steroid hormone biosynthesis